One subsystem of Brucella melitensis 16M SEED model (ModelSEED/ProjectNotebooks), a genome-scale metabolic model of Brucella melitensis: 4 reactions and 4 genes.

reaction | equation | compartment | EC | gene rule | PMID
6-Carboxyhexanoyl-CoA:L-alanine C-carboxyhexanoyltransferase | L-Alanine + H+ + Pimeloyl-CoA → CoA + CO2 + 8-Amino-7-oxononanoate | cytosol | 2.3.1.47 | peg.2836 | -
S-Adenosyl-L-methionine:8-amino-7-oxononanoate aminotransferase | S-Adenosyl-L-methionine + 8-Amino-7-oxononanoate ⇌ 7-8-Diaminononanoate + S-Adenosyl-4-methylthio-2-oxobutanoate | cytosol | 2.6.1.62 | peg.2838 | -
7,8-Diaminononanoate:carbon-dioxide cyclo-ligase | ATP + CO2 + 7-8-Diaminononanoate → ADP + Phosphate + 3 H+ + Dethiobiotin | cytosol | 6.3.3.3 | peg.2837 | -
Biotin:CoA ligase (AMP-forming) | PPi + Biotinyl-5-AMP → ATP + H+ + BIOT | cytosol | 6.2.1.11 | peg.1143 | -

Genes: peg.2836, peg.1143, peg.2837, peg.2838

Subsystem: Biotin biosynthesis